# Mycolic acid biosynthesis - Streptococcus pyogenes SSI-1 (serotype M3)
KEGG pathway sps00074
Organism: Streptococcus pyogenes SSI-1 (serotype M3) (Prokaryotes > Bacteria > Bacilli > Streptococcus)
The steps and any description are KEGG's general ones. This genome's genes are matched to them by orthology.
Class: Metabolism > Lipid metabolism

Mycolic acids are alpha-alkyl, beta-hydroxy long-chain fatty acids, which are essential components of the cell walls of mycobacteria and related bacteria such as Nocardia and Rhodococcus. The structures of mycolic acids are composed of a meromycolic chain and an alpha-branch. Functional groups and carbon chain lengths vary depending on the genus, species and strain levels of bacteria. Corynebacteria also synthesize mycolic acids, called corynomycolic acids, which are shorter and less modified than mycobacterial mycolic acids. In mycobacteria, the biosynthetic pathway starts with de novo synthesis and elongation of fatty acids by FAS I and FAS II, respectively. FAS II products undergo further elongation, desaturation and modification to produce meromycolic acids, while carboxylation of very-long-chain acyl-CoA further elongated by FAS I yields carboxyacyl-CoA (alpha-branch). Mycolic beta-ketoester formed by condensation of the activated meromycolic chain and the carboxylated acyl chain, upon reduction, leads to the mature mycolate, TMM (trehalose monomycolate). Mycolyltransferase (Ag85) then catalyzes the transfer of a mycolate from TMM to the cell wall arabinogalactan and to other TMMs to form mAGP and TDM (trehalose dimycolate), respectively.

## Reactions
* Malonyl-CoA + Acyl-carrier protein => Malonyl-[acyl-carrier protein]. Malonyl-CoA + Acyl-carrier protein <=> CoA + Malonyl-[acyl-carrier protein] (R01626, EC 2.3.1.39). Catalysed by [acyl-carrier-protein] S-malonyltransferase: SPs0342.
* Apo-[acyl-carrier protein] => Acyl-carrier protein. CoA + Apo-[acyl-carrier protein] <=> Adenosine 3',5'-bisphosphate + Acyl-carrier protein (R01625, EC 2.7.8.7). Catalysed by holo-[acyl-carrier protein] synthase: SPs0303.

## Other genes on the map
* SPs0019: putative acyl carrier protein [K02078]
* SPs0340: putative acyl carrier protein [K02078]
